One subsystem of Path2Models BMID000000141623, a genome-scale metabolic model of Halorubrum lacusprofundi (strain ATCC 49239 / DSM 5036 / JCM 8891 / ACAM 34): 3 reactions and 4 genes.
The model assigns no subsystems; reactions are grouped by the KEGG pathway of their KEGG reaction, so a group may be only a fragment of its pathway. Arrows are two-way because the pipeline did not curate directions.

- 2-oxoglutarate + L-phenylalanine ⇌ keto-phenylpyruvate + L-glutamate in the intracellular. L-Phenylalanine:2-oxoglutarate aminotransferase (EC 2.6.1.1, 2.6.1.24, 2.6.1.42, 2.6.1.5, 2.6.1.57, 2.6.1.58, 2.6.1.60, 2.6.1.7, 2.6.1.9), encoded by hisC or HLAC_RS04120 or HLAC_RS06915 or MetaCyc_GIWW_852_MONOMER. KEGG R00694.
- pyruvate + L-phenylalanine ⇌ keto-phenylpyruvate + L-alanine zwitterion in the intracellular. L-phenylalanine:pyruvate aminotransferase (EC 2.6.1.58), encoded by HLAC_RS04120 or hisC or HLAC_RS06915. KEGG R00692.
- H(+) + H2O + L-1-piperideine-6-carboxylate ⇌ allysine zwitterion in the intracellular. (S)-2-Amino-6-oxohexanoate hydro-lyase (spontaneous) (EC 1.4.1.18), no gene assigned. KEGG R02317.

Subsystem: Tropane, piperidine and pyridine alkaloid biosynthesis